Beta-alanine metabolism in Helicobacter pylori GAMchJs117Ai
Subsystem of AGORA2 Helicobacter pylori GAMchJs117Ai, a genome-scale metabolic model of Helicobacter pylori GAMchJs117Ai, version 2.01. It holds 5 reactions and 5 genes.
Reactions are grouped by the subsystem they have in other AGORA2 strains.

1. Aminobutyraldehyde Dehydrogenase (ABUTD), EC 1.2.1.-, 1.2.1.19, 1.2.1.3
   4-Aminobutanal + Water + Nicotinamide adenine dinucleotide → 4-Aminobutanoate + 2 proton + Nicotinamide adenine dinucleotide - reduced  (cytoplasm)
   Genes: WP_001974835.1 or WP_001975525.1 or HMPREF1433_RS05200

2. 4-Aminobutyraldehyde:nad[c]+ oxidoreductase (ABUTR), EC 1.2.1.3
   4-Aminobutanal + Water + Nicotinamide adenine dinucleotide phosphate ⇌ 4-Aminobutanoate + 2 proton + Nicotinamide adenine dinucleotide phosphate - reduced  (cytoplasm)
   Genes: WP_001974835.1

3. Aspartate 1-Decarboxylase (ASP1DC), EC 4.1.1.11, 4.1.1.15
   L-aspartate + proton → beta-alanine + Carbon dioxide  (cytoplasm)
   Genes: 1159061.3.1074.peg

4. beta-Alanyl-N(pai)-methyl-L-histidine hydrolase (BAMHH)
   Anserine + Water ⇌ 3-Methylhistidine + beta-alanine  (cytoplasm)
   Genes: HMPREF1433_RS06620

5. Beta-Aminopropion Aldehyde:NAD+ Oxidoreductase (BAMPPALDOX)
   beta-Aminopropion aldehyde + Water + Nicotinamide adenine dinucleotide → beta-alanine + 2 proton + Nicotinamide adenine dinucleotide - reduced  (cytoplasm)
   Genes: WP_001974835.1

Genes: WP_001974835.1, WP_001975525.1, HMPREF1433_RS05200, 1159061.3.1074.peg, HMPREF1433_RS06620